Reactions with no subsystem in an organism or community that the file does not name (part 1 of 2)
Subsystem of Finegoldia_0 (cgj-tang/MAMBO_MCMC_run), a genome-scale metabolic model of an organism or community that the file does not name. It holds 235 reactions and 144 genes.

- H2O + H+ + met-L-ala-L <-> L-Alanine + L-Methionine in the cytosol_0. aminopeptidase, encoded by (kb|g.1997.peg.1259) or ((kb|g.1997.peg.1389) or (kb|g.1997.peg.834) or (kb|g.1997.peg.551) or (kb|g.1997.peg.48)).
- H2O + ala-L-Thr-L <-> L-Alanine + L-Threonine in the cytosol_0. aminopeptidase, encoded by ((kb|g.1997.peg.1389) or (kb|g.1997.peg.834) or (kb|g.1997.peg.551) or (kb|g.1997.peg.48)) or (kb|g.1997.peg.1259).
- H2O + ala-L-glu-L <-> L-Glutamate + L-Alanine in the cytosol_0. aminopeptidase, encoded by ((kb|g.1997.peg.1389) or (kb|g.1997.peg.834) or (kb|g.1997.peg.551) or (kb|g.1997.peg.48)) or (kb|g.1997.peg.1259).
- H2O + gly-glu-L <-> L-Glutamate + Glycine in the cytosol_0. aminopeptidase, encoded by ((kb|g.1997.peg.1389) or (kb|g.1997.peg.834) or (kb|g.1997.peg.551) or (kb|g.1997.peg.48)) or (kb|g.1997.peg.1259).
- 2-Oxoglutarate + 4-Hydroxy-L-glutamate <-> L-Glutamate + 4-Hydroxy-2-oxoglutarate in the cytosol_0. 4-Hydroxy-L-glutamate:2-oxoglutarate aminotransferase (EC 2.6.1.23), encoded by (kb|g.1997.peg.1714) or (kb|g.1997.peg.971).
- ATP + L-Glutamate + 10-Formyltetrahydrofolate -> ADP + Phosphate + H+ + 10-Formyl-THF-L-glutamate in the cytosol_0. 10-Formyltetrahydrofolate:L-glutamate ligase (ADP-forming) (EC 6.3.2.12, 6.3.2.17), encoded by (kb|g.1997.peg.1573) and (kb|g.1997.peg.1573).
- 37.16 H2O + 41.2914 ATP + 0.00793966 NAD + 0.00793966 NADP + 0.00793966 CoA + 0.00793966 FAD + 0.00793966 Pyridoxal phosphate + 0.00793966 S-Adenosyl-L-methionine + 0.261005 L-Glutamate + 0.00793966 Heme + 0.00793966 Mn2+ + 0.409331 Glycine + 0.00793966 Zn2+ + 0.267561 L-Alanine + 0.0424026 GTP + 0.323695 L-Lysine + 0.148326 L-Aspartate + 0.00793966 GSH + 0.00793966 Sulfate + 0.193398 L-Arginine + 0.0261242 CTP + 0.261005 L-Glutamine + 0.216753 L-Serine + 0.00793966 TPP + 0.00793966 Cu2+ + 0.113498 L-Methionine + 0.0282247 UTP + 0.00793966 Ca2+ + 0.0544956 L-Tryptophan + 0.176189 L-Phenylalanine + 0.11104 L-Tyrosine + 0.056954 L-Cysteine + 0.00793966 Tetrahydrofolate + 0.00793966 Cl- + 0.34746 L-Leucine + 0.0182932 dATP + 0.00793966 Putrescine + 0.0819482 L-Histidine + 0.161028 L-Proline + 0.148326 L-Asparagine + 0.00793966 Co2+ + 0.307716 L-Valine + 0.186842 L-Threonine + 0.00793966 Calomide + 0.00793966 10-Formyltetrahydrofolate + 0.00793966 K+ + 0.00793966 Riboflavin + 0.00858525 dGTP + 0.00793966 Mg + 0.00793966 Spermidine + 0.270429 L-Isoleucine + 0.00793966 5-Methyltetrahydrofolate + 0.00858525 dCTP + 0.0182932 TTP + 0.00793966 Siroheme + 0.00180606 Bactoprenyl diphosphate + 0.00793966 Fe2+ + 0.00793966 fe3 + 0.00180606 tcam + 0.00793966 ACP + 0.00793966 2-Demethylmenaquinone 8 + 0.00793966 Menaquinone 8 + 0.00858713 phosphatidylethanolamine dioctadecanoyl + 0.00858713 Phosphatidylglycerol dioctadecanoyl + 0.00793966 Ubiquinone-8 + 0.00180606 Peptidoglycan polymer (n subunits) + 0.00180606 glycerol teichoic acid (n=45), linked, unsubstituted + 0.00180606 glycerol teichoic acid (n=45), linked, D-ala substituted + 0.00180606 glycerol teichoic acid (n=45), linked, glucose substituted + 0.00858713 Diisoheptadecanoylphosphatidylethanolamine + 0.00858713 Dianteisoheptadecanoylphosphatidylethanolamine + 0.00858713 Diisoheptadecanoylphosphatidylglycerol + 0.00858713 Dianteisoheptadecanoylphosphatidylglycerol + 0.00180606 Stearoyllipoteichoic acid (n=24), linked, unsubstituted + 0.00180606 Isoheptadecanoyllipoteichoic acid (n=24), linked, unsubstituted + 0.00180606 Anteisoheptadecanoyllipoteichoic acid (n=24), linked, unsubstituted + 0.00180606 Stearoyllipoteichoic acid (n=24), linked, glucose substituted + 0.00180606 Isoheptadecanoyllipoteichoic acid (n=24), linked, glucose substituted + 0.00180606 Anteisoheptadecanoyllipoteichoic acid (n=24), linked, glucose substituted + 0.00180606 Stearoyllipoteichoic acid (n=24), linked, N-acetyl-D-glucosamine + 0.00180606 Isoheptadecanoyllipoteichoic acid (n=24), linked, N-acetyl-D-glucosamine + 0.00180606 Anteisoheptadecanoyllipoteichoic acid (n=24), linked, N-acetyl-D-glucosamine + 0.00180606 Stearoyllipoteichoic acid (n=24), linked, D-alanine substituted + 0.00180606 Isoheptadecanoyllipoteichoic acid (n=24), linked, D-alanine substituted + 0.00180606 Anteisoheptadecanoyllipoteichoic acid (n=24), linked, D-alanine substituted + 0.00858713 Stearoylcardiolipin (B. subtilis) + 0.00858713 Isoheptadecanoylcardiolipin (B. subtilis) + 0.00858713 Anteisoheptadecanoylcardiolipin (B. subtilis) + Protein biosynthesis + DNA replication + RNA transcription -> 41.257 ADP + 41.2491 Phosphate + 0.184903 PPi + 41.257 H+ + 0.00793966 Dimethylbenzimidazole + 0.00793966 Cobinamide + Biomass + 0.00793966 apo-ACP + 0.00722423 Peptidoglycan polymer (n-1 subunits) in the cytosol_0. GramPositiveBiomass auto biomass, no gene assigned.
- Undecaprenyl-diphospho-N-acetylmuramoyl--N-acetylglucosamine-L-ala-D-glu-meso-2-6-diaminopimeloyl-D-ala-D-ala + Peptidoglycan polymer (n-1 subunits) <-> Bactoprenyl diphosphate + Peptidoglycan polymer (n subunits) in the cytosol_0. Peptidoglycan subunit synthesis, encoded by kb|g.1997.peg.951.
- Prenol-45n teichoic acid-glucose substituted + Peptidoglycan polymer (n-1 subunits) -> Undecaprenylphosphate + glycerol teichoic acid (n=45), linked, glucose substituted in the cytosol_0. Teichoic acid (glucose substituted) export (EC 3.6.3.40), encoded by unknown gene.
- Prenol-45n teichoic acid + Peptidoglycan polymer (n-1 subunits) -> Undecaprenylphosphate + glycerol teichoic acid (n=45), linked, unsubstituted in the cytosol_0. Teichoic acid (unsubstituted) export (EC 3.6.3.40), encoded by unknown gene.
- Prenol-45n teichoic acid-alanine substituted + Peptidoglycan polymer (n-1 subunits) -> Undecaprenylphosphate + glycerol teichoic acid (n=45), linked, D-ala substituted in the cytosol_0. Teichoic acid (D-alanine substituted) export (EC 3.6.3.40), encoded by unknown gene.
- H2O + gly-asp-L <-> Glycine + L-Aspartate in the cytosol_0. aminopeptidase (EC 3.4.13.18), encoded by ((kb|g.1997.peg.1389) or (kb|g.1997.peg.834) or (kb|g.1997.peg.551) or (kb|g.1997.peg.48)) or (kb|g.1997.peg.1259).
- H2O + Gly-Cys <-> Glycine + L-Cysteine in the cytosol_0. Gly-Cys aminopeptidase (EC 3.4.11.2), encoded by ((kb|g.1997.peg.1389) or (kb|g.1997.peg.834) or (kb|g.1997.peg.551) or (kb|g.1997.peg.48)) or (kb|g.1997.peg.1259).
- H2O + gly-asn-L <-> Glycine + L-Asparagine in the cytosol_0. aminopeptidase, encoded by ((kb|g.1997.peg.1389) or (kb|g.1997.peg.834) or (kb|g.1997.peg.551) or (kb|g.1997.peg.48)) or (kb|g.1997.peg.1259).
- H2O + Gly-Leu <-> Glycine + L-Leucine in the cytosol_0. Gly-Leu aminopeptidase (EC 3.4.11.2), encoded by ((kb|g.1997.peg.1389) or (kb|g.1997.peg.834) or (kb|g.1997.peg.551) or (kb|g.1997.peg.48)) or (kb|g.1997.peg.1259).
- H2O + L-alanylglycine <-> Glycine + L-Alanine in the cytosol_0. aminopeptidase (EC 3.4.13.18), encoded by ((kb|g.1997.peg.1389) or (kb|g.1997.peg.834) or (kb|g.1997.peg.551) or (kb|g.1997.peg.48)) or (kb|g.1997.peg.1259).
- H2O + Gly-Gln <-> Glycine + L-Glutamine in the cytosol_0. aminopeptidase (EC 3.4.13.18), encoded by ((kb|g.1997.peg.1389) or (kb|g.1997.peg.834) or (kb|g.1997.peg.551) or (kb|g.1997.peg.48)) or (kb|g.1997.peg.1259).
- H2O + Gly-Phe <-> Glycine + L-Phenylalanine in the cytosol_0. Gly-Phe aminopeptidase (EC 3.4.11.2), encoded by ((kb|g.1997.peg.1389) or (kb|g.1997.peg.834) or (kb|g.1997.peg.551) or (kb|g.1997.peg.48)) or (kb|g.1997.peg.1259).
- H2O + Gly-Tyr <-> Glycine + L-Tyrosine in the cytosol_0. Gly-Try aminopeptidase (EC 3.4.11.2), encoded by ((kb|g.1997.peg.1389) or (kb|g.1997.peg.834) or (kb|g.1997.peg.551) or (kb|g.1997.peg.48)) or (kb|g.1997.peg.1259).
- H2O + Gly-Met <-> Glycine + L-Methionine in the cytosol_0. aminopeptidase (EC 3.4.13.18), encoded by ((kb|g.1997.peg.1389) or (kb|g.1997.peg.834) or (kb|g.1997.peg.551) or (kb|g.1997.peg.48)) or (kb|g.1997.peg.1259).
- ATP + L-Tyrosine + L-Cysteine + 1-deoxy-D-xylulose5-phosphate -> H2O + CO2 + PPi + AMP + L-Alanine + 4-Methyl-5--2-phosphoethyl-thiazole + 4-Hydroxy-benzylalcohol in the cytosol_0. thiazole phosphate synthesis, encoded by (kb|g.1997.peg.341) and (kb|g.1997.peg.1350) and ((kb|g.1997.peg.412) or (kb|g.1997.peg.1334) or (kb|g.1997.peg.1690)) and (kb|g.1997.peg.1738) and unknown gene and (kb|g.1997.peg.255).
- H2O + ala-L-asp-L <-> L-Alanine + L-Aspartate in the cytosol_0. aminopeptidase (EC 3.4.13.18), encoded by ((kb|g.1997.peg.1389) or (kb|g.1997.peg.834) or (kb|g.1997.peg.551) or (kb|g.1997.peg.48)) or (kb|g.1997.peg.1259).
- H2O + Ala-His <-> L-Alanine + L-Histidine in the cytosol_0. aminopeptidase (EC 3.4.13.18), encoded by ((kb|g.1997.peg.1389) or (kb|g.1997.peg.834) or (kb|g.1997.peg.551) or (kb|g.1997.peg.48)) or (kb|g.1997.peg.1259).
- H2O + Ala-Gln <-> L-Alanine + L-Glutamine in the cytosol_0. aminopeptidase (EC 3.4.13.18), encoded by ((kb|g.1997.peg.1389) or (kb|g.1997.peg.834) or (kb|g.1997.peg.551) or (kb|g.1997.peg.48)) or (kb|g.1997.peg.1259).
- NADPH + H+ + 10-methyl-3-oxo-undecanoyl-ACP <-> NADP + 10-methyl-3-hydroxy-undecanoyl-ACP in the cytosol_0. 10-methyl-3-oxo-undecanoyl-ACP:NADP+ oxidoreductase (EC 1.1.1.0), encoded by kb|g.1997.peg.181.
- ATP + H2CO3 + AIR -> ADP + Phosphate + H+ + 5'-Phosphoribosyl-4-carboxy-5-aminoimidazole in the cytosol_0. NCAIR synthetase and NCAIR mutase, encoded by (kb|g.1997.peg.1274) and unknown gene.
- NADH + H+ + (2E)-Octenoyl-CoA -> NAD + Octanoyl-CoA in the cytosol_0. acyl-CoA dehydrogenase (octanoyl-CoA), encoded by (kb|g.1997.peg.1694) or (kb|g.1997.peg.1447) or (kb|g.1997.peg.1106).
- ATP + 1,2-Diacyl-sn-glycerol dihexadecanoyl <-> ADP + 1,2-dihexadecanoyl-sn-glycerol 3-phosphate in the cytosol_0. diacylglycerol kinase (n-C16:0) (EC 2.7.1.107), encoded by kb|g.1997.peg.1404.
- CTP + 1,2-dihexadecanoyl-sn-glycerol 3-phosphate <-> PPi + CDP-1,2-dihexadecanoylglycerol in the cytosol_0. CDP-diacylglycerol synthetase (n-C16:0) (EC 2.7.7.41), encoded by kb|g.1997.peg.1225.
- Glycerol-3-phosphate + CDP-1,2-dihexadecanoylglycerol <-> CMP + Phosphatidylglycerophosphate dihexadecanoyl in the cytosol_0. Phosphatidylglycerol synthase (n-C16:0) (EC 2.7.8.5), encoded by kb|g.1997.peg.1027.
- D-glucose-6-phosphate <-> D-fructose-6-phosphate in the cytosol_0. D-Glucose-6-phosphate ketol-isomerase (EC 5.3.1.9), encoded by kb|g.1997.peg.1563.
- 2 Diisopentadecanoylphosphatidylglycerol <-> Glycerol + Isopentadecanoylcardiolipin (B. subtilis) in the cytosol_0. isopentadecanoyl-cardiolipin synthase, encoded by kb|g.1997.peg.457.
- 2 Phosphatidylglycerol dihexadecanoyl <-> Glycerol + Palmitoylcardiolipin (B. subtilis) in the cytosol_0. palmitoyl-cardiolipin synthase, encoded by kb|g.1997.peg.457.
- 2 Diisoheptadecanoylphosphatidylglycerol <-> Glycerol + Isoheptadecanoylcardiolipin (B. subtilis) in the cytosol_0. isoheptadecanoyl-cardiolipin synthase, encoded by kb|g.1997.peg.457.
- 2 Dianteisoheptadecanoylphosphatidylglycerol <-> Glycerol + Anteisoheptadecanoylcardiolipin (B. subtilis) in the cytosol_0. anteisoheptadecanoyl-cardiolipin synthase, encoded by kb|g.1997.peg.457.
- 2 Dianteisopentadecanoylphosphatidylglycerol <-> Glycerol + Anteisopentadecanoylcardiolipin (B. subtilis) in the cytosol_0. anteisopentadecanoyl-cardiolipin synthase, encoded by kb|g.1997.peg.457.
- 2 Phosphatidylglycerol ditetradecanoyl <-> Glycerol + Myristoylcardiolipin (B. subtilis) in the cytosol_0. myristoyl-cardiolipin synthase, encoded by kb|g.1997.peg.457.
- 2 Diisohexadecanoylphosphatidylglycerol <-> Glycerol + Isohexadecanoylcardiolipin (B. subtilis) in the cytosol_0. isohexadecanoyl-cardiolipin synthase, encoded by kb|g.1997.peg.457.
- 2 Diisotetradecanoylphosphatidylglycerol <-> Glycerol + Isotetradecanoylcardiolipin (B. subtilis) in the cytosol_0. isotetradecanoyl-cardiolipin synthase, encoded by kb|g.1997.peg.457.
- 2 Phosphatidylglycerol dioctadecanoyl <-> Glycerol + Stearoylcardiolipin (B. subtilis) in the cytosol_0. stearoyl-cardiolipin synthase, encoded by kb|g.1997.peg.457.
- ATP + 1,2-Diacyl-sn-glycerol didodecanoyl <-> ADP + 1,2-didodecanoyl-sn-glycerol 3-phosphate in the cytosol_0. diacylglycerol kinase (n-C12:0) (EC 2.7.1.107), encoded by kb|g.1997.peg.1404.
- CTP + 1,2-didodecanoyl-sn-glycerol 3-phosphate <-> PPi + CDP-1,2-didodecanoylglycerol in the cytosol_0. CDP-diacylglycerol synthetase (n-C12:0) (EC 2.7.7.41), encoded by kb|g.1997.peg.1225.
- Glycerol-3-phosphate + CDP-1,2-didodecanoylglycerol <-> CMP + Phosphatidylglycerophosphate didodecanoyl in the cytosol_0. Phosphatidylglycerol synthase (n-C12:0) (EC 2.7.8.5), encoded by kb|g.1997.peg.1027.
- NAD + TTP <-> NADP + dTDP in the cytosol_0. NAD kinase (dTTP) (EC 2.7.1.23), encoded by kb|g.1997.peg.133.
- H2S2O3 + O-Acetyl-L-serine + trdrd -> Acetate + Sulfite + L-Cysteine + trdox in the cytosol_0. cysteine synthase (Thiosulfate) (EC 2.5.1.47, 2.5.1.49), encoded by kb|g.1997.peg.448.
- ATP + 1,2-Diisotetradecanoyl-sn-glycerol <-> ADP + 1,2-diisotetradecanoyl-sn-glycerol 3-phosphate in the cytosol_0. isotetradecanoyl-Diacylglycerol kinase (EC 2.7.1.107), encoded by kb|g.1997.peg.1404.
- CTP + 1,2-diisotetradecanoyl-sn-glycerol 3-phosphate <-> PPi + CDP-1,2-diisotetradecanoylglycerol in the cytosol_0. isotetradecanoyl-phosphatidate cytidylyltransferase (EC 2.7.7.41), encoded by kb|g.1997.peg.1225.
- Glycerol-3-phosphate + CDP-1,2-diisotetradecanoylglycerol <-> CMP + Diisotetradecanoylphosphatidylglycerophosphate in the cytosol_0. isotetradecanoyl-CDPdiacylglycerol:sn-glycerol-3-phosphate 3-phosphatidyltransferase (EC 2.7.8.5), encoded by kb|g.1997.peg.1027.
- -> Protein biosynthesis in the cytosol_0. Protein biosynthesis, encoded by ((kb|g.1997.peg.487) or (kb|g.1997.peg.397)) and unknown genes and (kb|g.1997.peg.774) and (kb|g.1997.peg.1604) and (kb|g.1997.peg.116) and (kb|g.1997.peg.1575) and (kb|g.1997.peg.691) and unknown gene and (kb|g.1997.peg.424) and (kb|g.1997.peg.1523) and (kb|g.1997.peg.1121) and (kb|g.1997.peg.1591) and (kb|g.1997.peg.271) and (kb|g.1997.peg.721) and (kb|g.1997.peg.1426) and (kb|g.1997.peg.1137) and (kb|g.1997.peg.994) and (kb|g.1997.peg.1353) and (kb|g.1997.peg.1730) and (kb|g.1997.peg.1408) and unknown gene and (kb|g.1997.peg.446) and (kb|g.1997.peg.49) and (kb|g.1997.peg.708) and (kb|g.1997.peg.2) and unknown gene and (kb|g.1997.peg.1448) and (kb|g.1997.peg.91) and (kb|g.1997.peg.221) and (kb|g.1997.peg.819) and (kb|g.1997.peg.1620) and (kb|g.1997.peg.186) and (kb|g.1997.peg.1583) and (kb|g.1997.peg.1247) and (kb|g.1997.peg.1521) and (kb|g.1997.peg.924) and (kb|g.1997.peg.1184) and (kb|g.1997.peg.166) and unknown gene and (kb|g.1997.peg.1118) and (kb|g.1997.peg.387) and unknown gene and (kb|g.1997.peg.357) and (kb|g.1997.peg.428) and (kb|g.1997.peg.216) and (kb|g.1997.peg.916) and (kb|g.1997.peg.1605) and (kb|g.1997.peg.1649) and (kb|g.1997.peg.736) and unknown gene and (kb|g.1997.peg.478) and (kb|g.1997.peg.576) and unknown gene and (kb|g.1997.peg.1347) and (kb|g.1997.peg.1660) and (kb|g.1997.peg.1363) and (kb|g.1997.peg.1682) and (kb|g.1997.peg.928) and (kb|g.1997.peg.1256) and (kb|g.1997.peg.105) and (kb|g.1997.peg.1092) and (kb|g.1997.peg.1407) and (kb|g.1997.peg.81) and (kb|g.1997.peg.1286) and (kb|g.1997.peg.1314) and unknown genes and (kb|g.1997.peg.1592) and (kb|g.1997.peg.878) and (kb|g.1997.peg.1479) and (kb|g.1997.peg.1063) and unknown gene and (kb|g.1997.peg.1633) and (kb|g.1997.peg.1723) and unknown gene and (kb|g.1997.peg.1457).
- ATP + 1,2-Diacyl-sn-glycerol dihexadec-9-enoyl <-> ADP + 1,2-dihexadec-9-enoyl-sn-glycerol 3-phosphate in the cytosol_0. diacylglycerol kinase (n-C16:1) (EC 2.7.1.107), encoded by kb|g.1997.peg.1404.
- CTP + 1,2-dihexadec-9-enoyl-sn-glycerol 3-phosphate <-> PPi + CDP-1,2-dihexadec-9-enoylglycerol in the cytosol_0. CDP-diacylglycerol synthetase (n-C16:1) (EC 2.7.7.41), encoded by kb|g.1997.peg.1225.
- Glycerol-3-phosphate + CDP-1,2-dihexadec-9-enoylglycerol <-> CMP + Phosphatidylglycerophosphate dihexadec-9-enoyl in the cytosol_0. Phosphatidylglycerol synthase (n-C16:1) (EC 2.7.8.5), encoded by kb|g.1997.peg.1027.
- Glycerol-3-phosphate + Palmitoyl-ACP -> ACP + 1-hexadecanoyl-sn-glycerol 3-phosphate in the cytosol_0. glycerol-3-phosphate acyltransferase (C16:0) (EC 2.3.1.15), encoded by (kb|g.1997.peg.670) and (kb|g.1997.peg.610).
- Octadecanoyl-ACP + 1-octadecanoyl-sn-glycerol 3-phosphate <-> ACP + 1,2-dioctadecanoyl-sn-glycerol 3-phosphate in the cytosol_0. 1-octadecanoyl-sn-glycerol 3-phosphate O-acyltransferase (n-C18:0) (EC 2.3.1.51), encoded by kb|g.1997.peg.757.
- Isovaleryl-CoA + ACP -> CoA + isovaleryl-ACP in the cytosol_0. 3-methylbutanoyl-CoA:[acyl-carrier-protein] transferase (EC 2.3.1.0), encoded by unknown gene.
- H+ + Malonyl-acyl-carrierprotein- + isovaleryl-ACP -> CO2 + ACP + 5-methyl-3-oxo-hexanoyl-ACP in the cytosol_0. 3-methylbutanoyl-ACP:malonyl-[acyl-carrier-protein] C-acyltransferase (decarboxylating) (EC 2.3.1.0), encoded by unknown gene.
- 8 H2O + 16 NADP + 7 CO2 + 7 ACP + Octadecanoyl-ACP -> 16 NADPH + 23 H+ + Acetoacetyl-ACP + 7 Malonyl-acyl-carrierprotein- in the cytosol_0. C180SN, encoded by unknown gene.
- H+ + Malonyl-acyl-carrierprotein- + 13-methyl-tetra-decanoyl-ACP -> CO2 + ACP + 15-methyl-3-oxo-hexa-decanoyl-ACP in the cytosol_0. 13-methyl-tetra-decanoyl-ACP:malonyl-[acyl-carrier-protein] C-acyltransferase (decarboxylating) (EC 2.3.1.0), encoded by unknown gene.
- 2-Methylbutyryl-CoA + ACP -> CoA + 2-methylbutyryl-ACP in the cytosol_0. 2-methylbutanoyl-CoA:[acyl-carrier-protein] transferase (EC 2.3.1.0), encoded by unknown gene.
- H+ + Malonyl-acyl-carrierprotein- + 2-methylbutyryl-ACP -> CO2 + ACP + 4-methyl-3-oxo-hexanoyl-ACP in the cytosol_0. 4-methyl-3-oxo-hexanoyl-ACP:malonyl-[acyl-carrier-protein] C-acyltransferase (decarboxylating) (EC 2.3.1.0), encoded by unknown gene.
- NADPH + H+ + 4-methyl-3-oxo-hexanoyl-ACP <-> NADP + 4-methyl-3-hydroxy-hexanoyl-ACP in the cytosol_0. 4-methyl-3-oxo-hexanoyl-ACP:NADP+ oxidoreductase (EC 1.1.1.0), encoded by kb|g.1997.peg.181.
- 4-methyl-3-hydroxy-hexanoyl-ACP -> H2O + 4-methyl-trans-hex-2-enoyl-ACP in the cytosol_0. 4-methyl-3-hydroxy-hexanoyl-ACP hydro-lyase (EC 4.2.1.0), encoded by unknown gene.
- NADPH + H+ + 4-methyl-trans-hex-2-enoyl-ACP -> NADP + 4-methyl-hexanoyl-ACP in the cytosol_0. 4-methyl-trans-hex-2-enoyl-ACP:NADP+ oxidoreductase (A-specific) (EC 1.3.1.0), encoded by unknown gene.
- H+ + Malonyl-acyl-carrierprotein- + 4-methyl-hexanoyl-ACP -> CO2 + ACP + 6-methyl-3-oxo-octanoyl-ACP in the cytosol_0. 4-methyl-hexanoyl-ACP:malonyl-[acyl-carrier-protein] C-acyltransferase (decarboxylating) (EC 2.3.1.0), encoded by unknown gene.
- NADPH + H+ + 6-methyl-3-oxo-octanoyl-ACP <-> NADP + 6-methyl-3-hydroxy-octanoyl-ACP in the cytosol_0. 6-methyl-3-oxo-octanoyl-ACP:NADP+ oxidoreductase (EC 1.1.1.0), encoded by kb|g.1997.peg.181.
- 6-methyl-3-hydroxy-octanoyl-ACP -> H2O + 6-methyl-trans-oct-2-enoyl-ACP in the cytosol_0. 6-methyl-3-hydroxy-octanoyl-ACP hydro-lyase (EC 4.2.1.0), encoded by unknown gene.
- NADPH + H+ + 6-methyl-trans-oct-2-enoyl-ACP -> NADP + 6-methyl-octanoyl-ACP in the cytosol_0. 6-methyl-trans-oct-2-enoyl-ACP:NADP+ oxidoreductase (A-specific) (EC 1.3.1.0), encoded by unknown gene.
- H+ + Malonyl-acyl-carrierprotein- + 6-methyl-octanoyl-ACP -> CO2 + ACP + 8-methyl-3-oxo-decanoyl-ACP in the cytosol_0. 6-methyl-octanoyl-ACP:malonyl-[acyl-carrier-protein] C-acyltransferase (decarboxylating) (EC 2.3.1.0), encoded by unknown gene.
- NADPH + H+ + 8-methyl-3-oxo-decanoyl-ACP <-> NADP + 8-methyl-3-hydroxy-decanoyl-ACP in the cytosol_0. 8-methyl-3-oxo-decanoyl-ACP:NADP+ oxidoreductase (EC 1.1.1.0), encoded by kb|g.1997.peg.181.
- 8-methyl-3-hydroxy-decanoyl-ACP -> H2O + 8-methyl-trans-dec-2-enoyl-ACP in the cytosol_0. 8-methyl-3-hydroxy-decanoyl-ACP hydro-lyase (EC 4.2.1.0), encoded by unknown gene.
- NADPH + H+ + 8-methyl-trans-dec-2-enoyl-ACP -> NADP + 8-methyl-decanoyl-ACP in the cytosol_0. 8-methyl-trans-dec-2-enoyl-ACP:NADP+ oxidoreductase (A-specific) (EC 1.3.1.0), encoded by unknown gene.
- H+ + Malonyl-acyl-carrierprotein- + 8-methyl-decanoyl-ACP -> CO2 + ACP + 10-methyl-3-oxo-dodecanoyl-ACP in the cytosol_0. 8-methyl-decanoyl-ACP:malonyl-[acyl-carrier-protein] C-acyltransferase (decarboxylating) (EC 2.3.1.0), encoded by unknown gene.
- NADPH + H+ + 10-methyl-3-oxo-dodecanoyl-ACP <-> NADP + 10-methyl-3-hydroxy-dodecanoyl-ACP in the cytosol_0. 10-methyl-3-oxo-dodecanoyl-ACP:NADP+ oxidoreductase (EC 1.1.1.0), encoded by kb|g.1997.peg.181.
- 10-methyl-3-hydroxy-dodecanoyl-ACP -> H2O + 10-methyl-trans-dodec-2-enoyl-ACP in the cytosol_0. 10-methyl-3-hydroxy-dodecanoyl-ACP hydro-lyase (EC 4.2.1.0), encoded by unknown gene.
- NADH + H+ + 10-methyl-trans-dodec-2-enoyl-ACP -> NAD + 10-methyl-dodecanoyl-ACP in the cytosol_0. 10-methyl-trans-dodec-2-enoyl-ACP:NAD+ oxidoreductase (A-specific) (EC 1.3.1.0), encoded by unknown gene.
- H+ + Malonyl-acyl-carrierprotein- + 10-methyl-dodecanoyl-ACP -> CO2 + ACP + 12-methyl-3-oxo-tetra-decanoyl-ACP in the cytosol_0. 10-methyl-dodecanoyl-ACP:malonyl-[acyl-carrier-protein] C-acyltransferase (decarboxylating) (EC 2.3.1.0), encoded by unknown gene.
- NADPH + H+ + 12-methyl-3-oxo-tetra-decanoyl-ACP <-> NADP + 12-methyl-3-hydroxy-tetra-decanoyl-ACP in the cytosol_0. 12-methyl-3-oxo-tetra-decanoyl-ACP:NADP+ oxidoreductase (EC 1.1.1.0), encoded by kb|g.1997.peg.181.
- 12-methyl-3-hydroxy-tetra-decanoyl-ACP -> H2O + 12-methyl-trans-tetra-dec-2-enoyl-ACP in the cytosol_0. 12-methyl-3-hydroxy-tetra-decanoyl-ACP hydro-lyase (EC 4.2.1.0), encoded by unknown gene.
- NADPH + H+ + 12-methyl-trans-tetra-dec-2-enoyl-ACP -> NADP + 12-methyl-tetra-decanoyl-ACP in the cytosol_0. 12-methyl-trans-tetra-dec-2-enoyl-ACP:NADP+ oxidoreductase (A-specific) (EC 1.3.1.0), encoded by unknown gene.
- H+ + Malonyl-acyl-carrierprotein- + 12-methyl-tetra-decanoyl-ACP -> CO2 + ACP + 14-methyl-3-oxo-hexa-decanoyl-ACP in the cytosol_0. 12-methyl-tetra-decanoyl-ACP:malonyl-[acyl-carrier-protein] C-acyltransferase (decarboxylating) (EC 2.3.1.0), encoded by unknown gene.
- NADPH + H+ + 14-methyl-3-oxo-hexa-decanoyl-ACP <-> NADP + 14-methyl-3-hydroxy-hexa-decanoyl-ACP in the cytosol_0. 14-methyl-3-oxo-hexa-decanoyl-ACP:NADP+ oxidoreductase (EC 1.1.1.0), encoded by kb|g.1997.peg.181.
- 14-methyl-3-hydroxy-hexa-decanoyl-ACP -> H2O + 14-methyl-trans-hexa-dec-2-enoyl-ACP in the cytosol_0. 14-methyl-3-hydroxy-hexa-decanoyl-ACP hydro-lyase (EC 4.2.1.0), encoded by unknown gene.
- NADPH + H+ + 14-methyl-trans-hexa-dec-2-enoyl-ACP -> NADP + 14-methyl-hexa-decanoyl-ACP in the cytosol_0. 14-methyl-trans-hexa-dec-2-enoyl-ACP:NADP+ oxidoreductase (A-specific) (EC 1.3.1.0), encoded by unknown gene.
- CoA + 14-methyl-hexa-decanoyl-ACP -> fa12coa + ACP in the cytosol_0. 14-methyl-hexa-decanoyl-ACP:[acyl-carrier-protein] transferase (EC 2.3.1.0), encoded by unknown gene.
- fa12coa + 1-anteisoheptadecanoyl-sn-glycerol 3-phosphate -> CoA + 1,2-dianteisoheptadecanoyl-sn-glycerol 3-phosphate in the cytosol_0. anteisoheptadecanoyl-1-acylglycerol-3-phosphate O-acyltransferase (EC 2.3.1.51), encoded by kb|g.1997.peg.757.
- CTP + 1,2-dianteisoheptadecanoyl-sn-glycerol 3-phosphate <-> PPi + CDP-1,2-dianteisoheptadecanoylglycerol in the cytosol_0. anteisoheptadecanoyl-phosphatidate cytidylyltransferase (EC 2.7.7.41), encoded by kb|g.1997.peg.1225.
- Glycerol-3-phosphate + CDP-1,2-dianteisoheptadecanoylglycerol <-> CMP + Dianteisoheptadecanoylphosphatidylglycerophosphate in the cytosol_0. anteisoheptadecanoyl-CDPdiacylglycerol:sn-glycerol-3-phosphate 3-phosphatidyltransferase (EC 2.7.8.5), encoded by kb|g.1997.peg.1027.
- H2O + Dianteisoheptadecanoylphosphatidylglycerophosphate -> Phosphate + H+ + Dianteisoheptadecanoylphosphatidylglycerol in the cytosol_0. anteisoheptadecanoyl-Phosphatidylglycerophosphate phosphohydrolase (EC 3.1.3.27), encoded by unknown gene.
- L-Serine + CDP-1,2-dianteisoheptadecanoylglycerol -> CMP + H+ + Dianteisoheptadecanoylphosphatidylserine in the cytosol_0. anteisoheptadecanoyl-CDPdiacylglycerol-serine O-phosphatidyltransferase (EC 2.7.8.8), encoded by unknown gene.
- 2 H+ + Dianteisoheptadecanoylphosphatidylserine -> CO2 + Dianteisoheptadecanoylphosphatidylethanolamine in the cytosol_0. anteisoheptadecanoyl-phosphatidylserine decarboxylase (EC 4.1.1.65), encoded by unknown gene.
- ATP + 1,2-Dianteisoheptadecanoyl-sn-glycerol <-> ADP + 1,2-dianteisoheptadecanoyl-sn-glycerol 3-phosphate in the cytosol_0. anteisoheptadecanoyl-Diacylglycerol kinase (EC 2.7.1.107), encoded by kb|g.1997.peg.1404.
- Glycerol-3-phosphate + fa12coa -> CoA + 1-anteisoheptadecanoyl-sn-glycerol 3-phosphate in the cytosol_0. anteisoheptadecanoyl-glycerol-3-phosphate O-acyltransferase (EC 2.3.1.15), encoded by (kb|g.1997.peg.670) and (kb|g.1997.peg.610).
- NADPH + H+ + 15-methyl-3-oxo-hexa-decanoyl-ACP <-> NADP + 15-methyl-3-hydroxy-hexa-decanoyl-ACP in the cytosol_0. 15-methyl-3-oxo-hexa-decanoyl-ACP:NADP+ oxidoreductase (EC 1.1.1.0), encoded by kb|g.1997.peg.181.
- 15-methyl-3-hydroxy-hexa-decanoyl-ACP -> H2O + 15-methyl-trans-hexa-dec-2-enoyl-ACP in the cytosol_0. 15-methyl-3-hydroxy-hexa-decanoyl-ACP hydro-lyase (EC 4.2.1.0), encoded by unknown gene.
- NADPH + H+ + 15-methyl-trans-hexa-dec-2-enoyl-ACP -> NADP + 15-methyl-hexa-decanoyl-ACP in the cytosol_0. 15-methyl-trans-hexa-dec-2-enoyl-ACP:NADP+ oxidoreductase (A-specific) (EC 1.3.1.0), encoded by unknown gene.
- CoA + 15-methyl-hexa-decanoyl-ACP -> fa11coa + ACP in the cytosol_0. 15-methyl-hexa-decanoyl-ACP:[acyl-carrier-protein] transferase (EC 2.3.1.0), encoded by unknown gene.
- fa11coa + 1-isoheptadecanoyl-sn-glycerol 3-phosphate -> CoA + 1,2-diisoheptadecanoyl-sn-glycerol 3-phosphate in the cytosol_0. isoheptadecanoyl-1-acylglycerol-3-phosphate O-acyltransferase (EC 2.3.1.51), encoded by kb|g.1997.peg.757.
- ATP + 1,2-Diisoheptadecanoyl-sn-glycerol <-> ADP + 1,2-diisoheptadecanoyl-sn-glycerol 3-phosphate in the cytosol_0. isoheptadecanoyl-Diacylglycerol kinase (EC 2.7.1.107), encoded by kb|g.1997.peg.1404.
- CTP + 1,2-diisoheptadecanoyl-sn-glycerol 3-phosphate <-> PPi + CDP-1,2-diisoheptadecanoylglycerol in the cytosol_0. isoheptadecanoyl-phosphatidate cytidylyltransferase (EC 2.7.7.41), encoded by kb|g.1997.peg.1225.
- Glycerol-3-phosphate + CDP-1,2-diisoheptadecanoylglycerol <-> CMP + Diisoheptadecanoylphosphatidylglycerophosphate in the cytosol_0. isoheptadecanoyl-CDPdiacylglycerol:sn-glycerol-3-phosphate 3-phosphatidyltransferase (EC 2.7.8.5), encoded by kb|g.1997.peg.1027.
- H2O + Diisoheptadecanoylphosphatidylglycerophosphate -> Phosphate + H+ + Diisoheptadecanoylphosphatidylglycerol in the cytosol_0. isoheptadecanoyl-Phosphatidylglycerophosphate phosphohydrolase (EC 3.1.3.27), encoded by unknown gene.
- L-Serine + CDP-1,2-diisoheptadecanoylglycerol -> CMP + H+ + Diisoheptadecanoylphosphatidylserine in the cytosol_0. isoheptadecanoyl-CDPdiacylglycerol-serine O-phosphatidyltransferase (EC 2.7.8.8), encoded by unknown gene.
- 2 H+ + Diisoheptadecanoylphosphatidylserine -> CO2 + Diisoheptadecanoylphosphatidylethanolamine in the cytosol_0. isoheptadecanoyl-phosphatidylserine decarboxylase (EC 4.1.1.65), encoded by unknown gene.
- Glycerol-3-phosphate + fa11coa -> CoA + 1-isoheptadecanoyl-sn-glycerol 3-phosphate in the cytosol_0. isoheptadecanoyl-glycerol-3-phosphate O-acyltransferase (EC 2.3.1.15), encoded by (kb|g.1997.peg.670) and (kb|g.1997.peg.610).
- H+ + Malonyl-acyl-carrierprotein- + 9-methyl-decanoyl-ACP -> CO2 + ACP + 11-methyl-3-oxo-dodecanoyl-ACP in the cytosol_0. 9-methyl-decanoyl-ACP:malonyl-[acyl-carrier-protein] C-acyltransferase (decarboxylating) (EC 2.3.1.0), encoded by unknown gene.
- NADPH + H+ + 11-methyl-3-oxo-dodecanoyl-ACP <-> NADP + 11-methyl-3-hydroxy-dodecanoyl-ACP in the cytosol_0. 11-methyl-3-oxo-dodecanoyl-ACP:NADP+ oxidoreductase (EC 1.1.1.0), encoded by kb|g.1997.peg.181.
- 11-methyl-3-hydroxy-dodecanoyl-ACP -> H2O + 11-methyl-trans-dodec-2-enoyl-ACP in the cytosol_0. 11-methyl-3-hydroxy-dodecanoyl-ACP hydro-lyase (EC 4.2.1.0), encoded by unknown gene.
- NADPH + H+ + 11-methyl-trans-dodec-2-enoyl-ACP -> NADP + 11-methyl-dodecanoyl-ACP in the cytosol_0. 11-methyl-trans-dodec-2-enoyl-ACP:NADP+ oxidoreductase (A-specific) (EC 1.3.1.0), encoded by unknown gene.